Gut microbiome atlas model msp_0216: Nicotinate and nicotinamide metabolism
Organism: Odoribacter laneus (metagenomic species pangenome msp_0216)
19 reactions.
The model file names no subsystems; reactions are grouped by the subsystem or pathway that their identifiers have in BiGG, VMH, KEGG or MetaCyc, so a group may be only a fragment of its pathway.

- H2O + NAD => AMP + Nicotinamide ribonucleotide in the cytosol. NAD+ phosphohydrolase (EC 3.6.1.22, 3.6.1.9), no gene assigned.
- ATP + Nicotinamide ribonucleotide <=> NAD + PPi in the cytosol. ATP:nicotinamide-nucleotide adenylyltransferase (EC 2.7.7.1, 2.7.7.18), no gene assigned.
- H2O + Nicotinamide ribonucleotide => NH3 + Nicotinate ribonucleotide in the cytosol. Nicotinamide-D-ribonucleotide amidohydrolase (EC 3.5.1.42), no gene assigned.
- PPi + Nicotinate ribonucleotide <=> H+ + PRPP + Niacin in the cytosol. Nicotinate D-ribonucleotide:pyrophosphate phosphoribosyltransferase (EC 2.4.2.11), no gene assigned.
- CO2 + PPi + Nicotinate ribonucleotide <=> 2 H+ + PRPP + Quinolinate in the cytosol. Nicotinate-nucleotide:pyrophosphate phosphoribosyltransferase (EC 2.4.2.19), no gene assigned.
- Phosphate + Nicotinate D-ribonucleoside <=> Niacin + Ribose 1-phosphate in the cytosol. Nicotinate D-ribonucleoside:orthophosphate ribosyltransferase (EC 2.4.2.1), no gene assigned.
- Phosphate + N-Ribosylnicotinamide <=> Nicotinamide + Ribose 1-phosphate in the cytosol. N-Ribosylnicotinamide:orthophosphate ribosyltransferase (EC 2.4.2.1), no gene assigned.
- ATP + Nicotinate ribonucleotide <=> PPi + Deamido-NAD in the cytosol. ATP:nicotinamide-nucleotide adenylyltransferase (EC 2.7.7.1, 2.7.7.18), no gene assigned.
- ATP + NH3 + Deamido-NAD => NAD + PPi + AMP in the cytosol. Deamino-NAD+:ammonia ligase (AMP-forming) (EC 6.3.1.5), no gene assigned.
- H2O + ATP + L-Glutamine + Deamido-NAD => NAD + PPi + AMP + L-Glutamate in the cytosol. Deamido-NAD+:L-glutamine amido-ligase (AMP-forming) (EC 6.3.5.1), no gene assigned.
- H2O + Deamido-NAD => AMP + Nicotinate ribonucleotide in the cytosol. Deamino-NAD+ nucleotidohydrolase (EC 3.6.1.9, 3.6.1.22), no gene assigned.
- H2O + Nicotinate ribonucleotide => Phosphate + H+ + Nicotinate D-ribonucleoside in the cytosol. Nicotinate D-ribonucleotide phosphohydrolase (EC 3.1.3.5), no gene assigned.
- H2O + Nicotinamide ribonucleotide => Phosphate + H+ + N-Ribosylnicotinamide in the cytosol. Nicotinamide ribonucleotide phosphohydrolase (EC 3.1.3.5), no gene assigned.
- H2O + N-Ribosylnicotinamide => H+ + D-Ribose + Nicotinamide in the cytosol. N-Ribosylnicotinamide ribohydrolase (EC 3.2.2.1), no gene assigned.
- ATP + NAD => NADP + ADP in the cytosol. ATP:NAD+ 2'-phosphotransferase (EC 2.7.1.23), no gene assigned.
- O2 + L-Aspartate => H2O2 + H+ + Iminoaspartate in the cytosol. L-aspartate oxidase (EC 1.4.3.16), no gene assigned.
- Glycerone-phosphate + Iminoaspartate => 2 H2O + Phosphate + H+ + Quinolinate in the cytosol. quinolinate synthase (EC 2.5.1.72), no gene assigned.
- NADP + L-Aspartate => NADPH + 2 H+ + Iminoaspartate in the cytosol. L-aspartate:NADP+ oxidoreductase (deaminating) (EC 1.4.1.21), no gene assigned.
- NAD + L-Aspartate => NADH + 2 H+ + Iminoaspartate in the cytosol. L-aspartate:NAD+ oxidoreductase (deaminating) (EC 1.4.1.21), no gene assigned.